SRR9206127.asm1 (Gibbons-Lab/2021_microbiome_course_data): Pyrimidine catabolism
Organism: an organism or community that the file does not name
5 reactions and 2 genes.
The model file names no subsystems; reactions are grouped by the subsystem or pathway that their identifiers have in BiGG, VMH, KEGG or MetaCyc, so a group may be only a fragment of its pathway.

- 5,6-Dihydrothymine + H2O → 3-Ureidoisobutyrate + H+ in the cytosol. Dihydropyrimidinase (dihydrothymine) (EC 3.5.2.2), encoded by k141_1_12. Rhea 37335, 37336; MetaNetX MNXR97433.
- 3-Ureidoisobutyrate + H2O + 2 H+ → D-3-Amino-isobutanoate + CO2 + Ammonium in the cytosol. Beta-ureidopropionase (D-3-amino-isobutanoate forming), no gene assigned. MetaNetX MNXR96346.
- 5,6-dihydrouracil + NADP+ ⇌ H+ + NADPH + Uracil in the cytosol. Dihydrouracil dehydrogenase (NADP) (EC 1.3.1.2), encoded by k141_1_8. Rhea 18093, 18094; KEGG R00978; MetaNetX MNXR97814.
- 5,6-Dihydrothymine + NADP+ ⇌ H+ + NADPH + Thymine in the cytosol. Dihydrothymin dehydrogenase (NADP) (EC 1.3.1.2), encoded by k141_1_8. MetaNetX MNXR97815.
- N-Carbamoyl-beta-alanine + H2O + 2 H+ → Beta-Alanine + CO2 + Ammonium in the cytosol. B-ureidopropionase (EC 3.5.1.6), no gene assigned. Rhea 11184, 11185; KEGG R00905; MetaNetX MNXR96347.